One subsystem of 1282.4634 (emmamglass/PATHGENN), a genome-scale metabolic model of Staphylococcus epidermidis: 12 reactions and 13 genes.
The model file names no subsystems; reactions are grouped by the subsystem or pathway that their identifiers have in BiGG, VMH, KEGG or MetaCyc, so a group may be only a fragment of its pathway.
Gene identifiers with a prefix, such as tvo:TVG0060866, appear to be sequence matches in KEGG and can belong to other species.

reaction | equation | compartment | EC | gene rule | PMID
4-epimerase | UDP-glucose <=> UDP-galactose | cytosol | 5.1.3.2 | tvo:TVG0060866 or btm:MC28_4979 | -
Sucrose Alpha-Glucohydrolase | Sucrose + H2O <=> D-Fructose + ALPHA-D-GLUCOSE | cytosol | 3.2.1.10, 3.2.1.20, 3.2.1.26 | dco:SAMEA4475696_1400 or ser:SERP1495 or ser:SERP1070 | -
Stachyose Fructohydrolase | Stachyose + H2O <=> Manninotriose + D-Fructose | cytosol | 3.2.1.26 | ser:SERP1495 | -
Raffinose Fructohydrolase | Melitose + H2O <=> Melibiose + D-Fructose | cytosol | 3.2.1.26 | ser:SERP1495 | -
Protein-N(pai)-phosphohistidine:sugar N(pai)-phosphotransferase | beta-Lactose + Protein N-pros-phosphohistidine <=> Lactose-6-phosphate + Protein histidine | cytosol | 2.7.1.69 | ser:SERP1791 or ser:SERP1790 | -
Lactose 6-phosphate 6-phosphogalactohydrolase | H2O + Lactose-6-phosphate <=> beta-D-Glucose + 6-Phospho-D-galactose | cytosol | 3.2.1.85 | ser:SERP1789 | -
D-Galactose 6-phosphate ketol-isomerase | 6-Phospho-D-galactose <=> D-Tagatose 6-phosphate | cytosol | 5.3.1.26 | ser:SERP1795 or ser:SERP1794 | -
ATP:D-tagatose-6-phosphate 1-phosphotransferase | D-Tagatose 6-phosphate + ATP <=> D-Tagatose 1,6-biphosphate + ADP + H+ | cytosol | 2.7.1.11, 2.7.1.144, 2.7.1.56 | ser:SERP1793 or seps:DP17_328 | -
D-Tagatose 1,6-Bisphosphate D-Glyceraldehyde-3-Phosphate-Lyase (Glycerone-Phosphate-Forming) | D-Tagatose 1,6-biphosphate <=> Glycerone-phosphate + Glyceraldehyde3-phosphate | cytosol | 4.1.2.40 | ser:SERP1792 | -
CTP:D-Tagatose 6-phosphate 1-phosphotransferase | CTP + D-Tagatose 6-phosphate <=> H+ + CDP + D-Tagatose 1,6-biphosphate | cytosol | 2.7.1.11 | seps:DP17_328 | -
ITP:D-Tagatose 6-phosphate 1-phosphotransferase | ITP + D-Tagatose 6-phosphate <=> H+ + IDP + D-Tagatose 1,6-biphosphate | cytosol | 2.7.1.11 | seps:DP17_328 | -
UTP:D-Tagatose 6-phosphate 1-phosphotransferase | UTP + D-Tagatose 6-phosphate <=> UDP + H+ + D-Tagatose 1,6-biphosphate | cytosol | 2.7.1.11 | seps:DP17_328 | -

Subsystem: Galactose metabolism